# Mismatch repair - Wolbachia endosymbiont of Dipetalonema caudispina
KEGG pathway weu03430
Organism: Wolbachia endosymbiont of Dipetalonema caudispina (Prokaryotes > Bacteria > Alphaproteobacteria > Wolbachia)
Derived from the reference map by orthology, which does not show that the pathway is active here.
Class: Genetic Information Processing > Replication and repair

DNA mismatch repair (MMR) is a highly conserved biological pathway that plays a key role in maintaining genomic stability. MMR corrects DNA mismatches generated during DNA replication, thereby preventing mutations from becoming permanent in dividing cells. MMR also suppresses homologous recombination and was recently shown to play a role in DNA damage signaling. Defects in MMR are associated with genome-wide instability, predisposition to certain types of cancer including HNPCC, resistance to certain chemotherapeutic agents, and abnormalities in meiosis and sterility in mammalian systems. The Escherichia coli MMR pathway has been extensively studied and is well characterized. In E. coli, the mismatch-activated MutS-MutL-ATP complex licenses MutH to incise the nearest unmethylated GATC sequence. UvrD and an exonuclease generate a gap. This gap is filled by pol III and DNA ligase. The GATC sites are then methylated by Dam. Several human MMR proteins have been identified based on their homology to E. coli MMR proteins. These include human homologs of MutS and MutL. Although E. coli MutS and MutL proteins are homodimers, human MutS and MutL homologs are heterodimers. The role of hemimethylated dGATC sites as a signal for strand discrimination is not conserved from E. coli to human. Human MMR is presumed to be nick-directed in vivo, and is thought to discriminate daughter and template strands using a strand-specific nick.

Genes:
* mutS (GOY14_02855): DNA mismatch repair protein MutS [K03555]
* mutL (GOY14_00800): DNA mismatch repair endonuclease MutL [K03572]
* GOY14_00595: AAA family ATPase [K03657; EC 5.6.2.4]
* ssb (GOY14_00915): single-stranded DNA-binding protein [K03111]
* dnaE (GOY14_01880): DNA polymerase III subunit alpha [K02337; EC 2.7.7.7]
* GOY14_00245: DNA polymerase III subunit beta [K02338; EC 2.7.7.7]
* dnaX (GOY14_01215): DNA polymerase III subunit gamma/tau [K02343; EC 2.7.7.7]
* GOY14_01655: DNA polymerase III subunit delta [K02340; EC 2.7.7.7]
* GOY14_00215: AAA family ATPase [K02341; EC 2.7.7.7]
* dnaQ (GOY14_01825): DNA polymerase III subunit epsilon [K02342; EC 2.7.7.7]
* ligA (GOY14_01405): NAD-dependent DNA ligase LigA [K01972; EC 6.5.1.2]
